AGORA2 Staphylococcus aureus subsp aureus 21343: Starch and sucrose metabolism
Organism: Staphylococcus aureus subsp aureus 21343
5 reactions and 4 genes.

- H2O + Sucrose 6-phosphate -> D-Fructose + D-Glucose 6-phosphate in the cytosol. beta-fructofuranosidase (EC 3.2.1.26), no gene assigned.
- H2O + Maltose -> 2 D-glucose in the cytosol. Alpha-Glucosidase (EC 3.2.1.20), encoded by SA21343_RS14075.
- H2O + Maltose 6-phosphate -> D-Glucose 6-phosphate + D-glucose in the cytosol. maltose-6-phosphate hydrolase (EC 3.2.1.122), no gene assigned.
- Acetyl-CoA + Maltose <-> Acetyl-maltose + CoA in the cytosol. maltose O-acetyltransferase (EC 2.3.1.79), encoded by SA21343_RS13890 or SA21343_RS07025.
- H2O + alpha,alpha-Trehalose 6-phosphate -> D-Glucose 6-phosphate + D-glucose in the cytosol. trehalose-6-phosphate hydrolase (EC 3.2.1.93), encoded by SA21343_RS04715.